# Ascorbate and aldarate metabolism - Vibrio vulnificus MO6-24/O
KEGG pathway vvm00053
Organism: Vibrio vulnificus MO6-24/O (Prokaryotes > Bacteria > other Gammaproteobacteria > Vibrio)
The steps and any description are KEGG's general ones. This genome's genes are matched to them by orthology.
Only part of this genome's gene assignments is listed here.
Class: Metabolism > Carbohydrate metabolism

[Ascorbate degradation, ascorbate => D-xylulose-5P (module M00550, complete in this genome)]
1) Ascorbate => L-Ascorbate 6-phosphate. Protein N(pi)-phospho-L-histidine + Ascorbate <=> Protein histidine + L-Ascorbate 6-phosphate (R07671, EC 2.7.1.194). Catalysed by ascorbate PTS system EIIA or EIIAB component: VVMO6_04228, VVMO6_04473; ascorbate PTS system EIIB component: VVMO6_04229, VVMO6_04472; ascorbate PTS system EIIC component: VVMO6_04230.
2) L-Ascorbate 6-phosphate => 3-Dehydro-L-gulonate 6-phosphate. Reaction R07677.
3) 3-Dehydro-L-gulonate 6-phosphate => L-Xylulose 5-phosphate. 3-Dehydro-L-gulonate 6-phosphate + H+ <=> L-Xylulose 5-phosphate + CO2 (R07125, EC 4.1.1.85). Catalysed by 3-dehydro-L-gulonate-6-phosphate decarboxylase: VVMO6_04476.
4) L-Xylulose 5-phosphate => L-Ribulose 5-phosphate. L-Ribulose 5-phosphate <=> L-Xylulose 5-phosphate (R03244, EC 5.1.3.22). Catalysed by L-ribulose-5-phosphate 3-epimerase: VVMO6_04477.
5) L-Ribulose 5-phosphate <=> D-Xylulose 5-phosphate (R05850, EC 5.1.3.4). Catalysed by L-ribulose-5-phosphate 4-epimerase: VVMO6_04474.

[Further reactions]
  UDP-glucose => UDP-glucuronate. UDP-glucose + H2O + 2 NAD+ <=> UDP-glucuronate + 2 NADH + 2 H+ (R00286, EC 1.1.1.22). Catalysed by UDPglucose 6-dehydrogenase: VVMO6_02763.

[Modules complete in this genome]
  Ascorbate degradation, ascorbate => D-xylulose-5P (M00550)
